A KEGG organism pathway
Organism: Sulfitobacter sp. DSM 110093 (Prokaryotes > Bacteria > Alphaproteobacteria > Rhodobacterales)
Derived from the reference map by orthology, which does not show that the pathway is active here.
Only part of this genome's gene assignments is listed here.

Reactions
- 3-Indoleacetonitrile => (Indol-3-yl)acetamide. (Indol-3-yl)acetamide <=> 3-Indoleacetonitrile + H2O (R04020, EC 4.2.1.84). Catalysed by nitrile hydratase subunit alpha: DSM110093_01045.
- Glutaryl-CoA => Crotonoyl-CoA. Glutaryl-CoA + Electron-transferring flavoprotein <=> Crotonoyl-CoA + Reduced electron-transferring flavoprotein + CO2 (R02488, EC 1.3.8.6). Catalysed by glutaryl-CoA dehydrogenase: acdA_1 (DSM110093_00828).

This pathway is Tryptophan metabolism - Sulfitobacter sp. DSM 110093.
KEGG pathway sulm00380
Class: Metabolism > Amino acid metabolism
